Vitamin B2 metabolism in an organism or community that the file does not name
Subsystem of Leaf299 (apachecolab/GEM-Generation-Pipeline), a genome-scale metabolic model of an organism or community that the file does not name. It holds 16 reactions and 9 genes.

1. 3,4-Dihydroxy-2-butanone-4-phosphate synthase (DB4PS), EC 4.1.99.12
   D-Ribulose 5-phosphate -> 3,4-dihydroxy-2-butanone 4-phosphate + Formate  (cytosol)

2. Riboflavin synthase (RBFSa), EC 2.5.1.78, 2.5.1.9
   4-(1-D-Ribitylamino)-5-aminouracil + 3,4-dihydroxy-2-butanone 4-phosphate -> 6,7-Dimethyl-8-(1-D-ribityl)lumazine + 2 H_2O + Phosphate  (cytosol)
   Genes: WP_055791321.1

3. Riboflavin synthase (RBFSb), EC 2.5.1.9
   2 6,7-Dimethyl-8-(1-D-ribityl)lumazine -> 4-(1-D-Ribitylamino)-5-aminouracil + Riboflavin  (cytosol)
   Genes: WP_055791326.1

4. Riboflavin kinase (RBFK), EC 2.7.1.26
   ATP + Riboflavin -> ADP + FMN C17H19N4O9P + H+  (cytosol)
   Genes: WP_055794731.1

5. FMN adenylyltransferase (FMNAT), EC 2.7.7.2
   ATP + FMN C17H19N4O9P + H+ -> Flavin adenine dinucleotide oxidized + Diphosphate  (cytosol)
   Genes: WP_055794731.1

6. FMN reductase (FMNRx), EC 1.5.1.-, 1.5.1.36, 1.5.1.39, 1.5.1.41, 1.5.1.42
   FMN C17H19N4O9P + H+ + Nicotinamide adenine dinucleotide - reduced -> Reduced FMN + Nicotinamide adenine dinucleotide  (cytosol)
   Genes: WP_055786747.1

7. FMN reductase (FMNRx2), EC 1.5.1.-, 1.5.1.38, 1.5.1.39
   FMN C17H19N4O9P + H+ + Nicotinamide adenine dinucleotide phosphate - reduced -> Reduced FMN + Nicotinamide adenine dinucleotide phosphate  (cytosol)
   Genes: WP_055786747.1

8. Diaminohydroxyphosphoribosylaminopyrimidine deaminase (DHPPDA)
   2 5 Diamino 6 hydroxy 4 5 phosphoribosylamino pyrimidine + H_2O + H+ -> 5-Amino-6-(5'-phosphoribosylamino)uracil + Ammonium  (cytosol)
   Genes: WP_055791329.1

9. 5-amino-6-(5-phosphoribosylamino)uracil reductase (APRAUR), EC 1.1.1.193
   5-Amino-6-(5'-phosphoribosylamino)uracil + H+ + Nicotinamide adenine dinucleotide phosphate - reduced -> 5-Amino-6-(5'-phosphoribitylamino)uracil + Nicotinamide adenine dinucleotide phosphate  (cytosol)
   Genes: WP_055791329.1 or WP_055791701.1

10. Pyrimidine phosphatase (PMDPHT), EC 3.1.3.-, 3.1.3.104
   5-Amino-6-(5'-phosphoribitylamino)uracil + H_2O -> 4-(1-D-Ribitylamino)-5-aminouracil + Phosphate  (cytosol)

11. Diaminohydroxyphosphoribosylaminopryrimidine deaminase (25drapp) (DHPPDA2), EC 3.5.4.26
   2,5-Diamino-6-(ribosylamino)-4-(3H)-pyrimidinone 5'-phosphate + H_2O + H+ -> 5-Amino-6-(5'-phosphoribosylamino)uracil + Ammonium  (cytosol)
   Genes: WP_055791329.1 or WP_055791701.1

12. GTP cyclohydrolase II (GTPCII)
   GTP + 3 H_2O -> 2 5 Diamino 6 hydroxy 4 5 phosphoribosylamino pyrimidine + Formate + 2 H+ + Diphosphate  (cytosol)
   Genes: WP_055791324.1

13. GTP cyclohydrolase II (25drapp) (GTPCII2), EC 3.5.4.25
   GTP + 3 H_2O -> 2,5-Diamino-6-(ribosylamino)-4-(3H)-pyrimidinone 5'-phosphate + Formate + 2 H+ + Diphosphate  (cytosol)
   Genes: WP_055791324.1

14. GDP diphosphokinase (GDPDPK), EC 2.7.6.5
   ATP + GDP -> AMP + H+ + Guanosine 3',5'-bis(diphosphate)  (cytosol)
   Genes: WP_235577235.1

15. GTP diphosphokinase (GTPDPK), EC 2.7.6.5
   ATP + GTP -> AMP + Guanosine 3'-diphosphate 5'-triphosphate + H+  (cytosol)
   Genes: WP_230673064.1

16. ATP:GTP 3'-diphosphotransferase (GTPDPK_1), EC 2.7.6.5
   ATP + GTP -> AMP + Guanosine 3'-diphosphate 5'-triphosphate + H+  (cytosol)
   Genes: WP_235577235.1

Genes: WP_055791329.1, WP_055791701.1, WP_055794731.1, WP_055786747.1, WP_235577235.1, WP_055791324.1, WP_230673064.1, WP_055791321.1, WP_055791326.1